SRR9220176.asm1 (Gibbons-Lab/2021_microbiome_course_data): Fatty acid activation
Organism: an organism or community that the file does not name
5 reactions and 1 gene.
The model file names no subsystems; reactions are grouped by the subsystem or pathway that their identifiers have in BiGG, VMH, KEGG or MetaCyc, so a group may be only a fragment of its pathway.

- ATP + CoA + Hexadecanoate (n-C16:0) → AMP + Palmitoyl-CoA (n-C16:0CoA) + Diphosphate in the cytosol. Fatty acid  CoA ligase  hexadecanoate (EC 6.2.1.3), encoded by k141_89_8.
- ATP + CoA + Hexadecenoate (n-C16:1) → AMP + Hexadecenoyl-CoA (n-C16:1CoA) + Diphosphate in the cytosol. Fatty acid  CoA ligase  hexadecenoate, encoded by k141_89_8.
- ATP + CoA + Octadecanoate (n-C18:0) → AMP + Diphosphate + Stearoyl-CoA (n-C18:0CoA) in the cytosol. Fatty acid  CoA ligase  octadecanoate (EC 6.2.1.3), encoded by k141_89_8.
- ATP + CoA + Octadecenoate (n-C18:1) → AMP + Octadecenoyl-CoA (n-C18:1CoA) + Diphosphate in the cytosol. Fatty acid  CoA ligase  octadecenoate, encoded by k141_89_8.
- ATP + CoA + Octanoate (n-C8:0) → AMP + Octanoyl-CoA (n-C8:0CoA) + Diphosphate in the cytosol. Fatty-acid--CoA ligase (octanoate) (EC 6.2.1.3), encoded by k141_89_8.